blankName (saracardoso/Metabolic_Models): genome-scale metabolic model of Homo sapiens
File 32_scrEXT011_Memory CD4 Tcells.xml.gz in the GitHub repository saracardoso/Metabolic_Models.

The model has 11894 reactions, 7131 metabolites and 3052 genes. Metabolites by compartment: cytosol 2708, extracellular 1599, mitochondria 817, endoplasmic reticulum 783, peroxisome 422, lysosome 395, Golgi apparatus 286, nucleus 120, inner mitochondria 1.

Subsystems (reactions, genes):
- Transport reactions: 4034, 586
- Exchange/demand reactions: 1497, 0
- Drug metabolism: 572, 55
- Fatty acid oxidation: 455, 65
- Peptide metabolism: 242, 0
- Bile acid biosynthesis: 230, 97
- Formation and hydrolysis of cholesterol esters: 173, 4
- Leukotriene metabolism: 169, 205
- Carnitine shuttle (endoplasmic reticular): 131, 7
- Xenobiotics metabolism: 122, 98
- Sphingolipid metabolism: 120, 134
- Nucleotide metabolism: 118, 159
- Arachidonic acid metabolism: 118, 107
- Carnitine shuttle (mitochondrial): 112, 8
- Phenylalanine, tyrosine and tryptophan biosynthesis: 106, 109
- Purine metabolism: 104, 138
- Glycerophospholipid metabolism: 94, 109
- Inositol phosphate metabolism: 87, 108
- N-glycan metabolism: 84, 69
- Keratan sulfate degradation: 76, 13
- Omega-3 fatty acid metabolism: 75, 53
- Glycerolipid metabolism: 74, 66
- Pyrimidine metabolism: 73, 75
- Steroid metabolism: 73, 92
- Fatty acid activation (cytosolic): 67, 17
- Arginine and proline metabolism: 65, 53
- Glycine, serine and threonine metabolism: 63, 50
- Retinol metabolism: 63, 99
- Fatty acid biosynthesis: 62, 22
- Acyl-CoA hydrolysis: 62, 8
- Estrogen metabolism: 62, 71
- Folate metabolism: 62, 18
- Prostaglandin biosynthesis: 61, 39
- Beta oxidation of even-chain fatty acids (mitochondrial): 59, 13
- Keratan sulfate biosynthesis: 59, 22
- Cholesterol metabolism: 57, 31
- Carnitine shuttle (cytosolic): 56, 3
- Fatty acid activation (endoplasmic reticular): 55, 11
- Tyrosine metabolism: 53, 40
- Miscellaneous: 53, 68
- Valine, leucine, and isoleucine metabolism: 52, 48
- Beta oxidation of even-chain fatty acids (peroxisomal): 50, 9
- Blood group biosynthesis: 49, 16
- Tricarboxylic acid cycle and glyoxylate/dicarboxylate metabolism: 47, 53
- Chondroitin / heparan sulfate biosynthesis: 45, 44
- Vitamin E metabolism: 45, 55
- Chondroitin sulfate degradation: 44, 17
- Glycolysis / Gluconeogenesis: 40, 81
- Cysteine and methionine metabolism: 40, 39
- Glycosphingolipid biosynthesis-lacto and neolacto series: 40, 25
- Omega-6 fatty acid metabolism: 39, 38
- Starch and sucrose metabolism: 38, 31
- Beta oxidation of unsaturated fatty acids (n-9) (peroxisomal): 38, 9
- Beta oxidation of odd-chain fatty acids (mitochondrial): 38, 12
- Alanine, aspartate and glutamate metabolism: 37, 37
- Lysine metabolism: 37, 46
- Protein degradation: 35, 21
- Pyruvate metabolism: 33, 47
- Bile acid recycling: 33, 16
- Amino sugar and nucleotide sugar metabolism: 32, 31
- Fatty acid biosynthesis (unsaturated): 32, 15
- Glycosphingolipid biosynthesis-ganglio series: 32, 24
- Nicotinate and nicotinamide metabolism: 32, 48
- Fatty acid biosynthesis (even-chain): 30, 6
- Eicosanoid metabolism: 30, 32
- Heparan sulfate degradation: 30, 13
- Pentose phosphate pathway: 29, 29
- Fatty acid biosynthesis (odd-chain): 29, 1
- Linoleate metabolism: 29, 61
- Androgen metabolism: 29, 23
- Glycosylphosphatidylinositol (GPI)-anchor biosynthesis: 29, 25
- Vitamin D metabolism: 28, 10
- Cholesterol biosynthesis 1 (Bloch pathway): 27, 21
- Biopterin metabolism: 27, 12
- Pool reactions: 25, 19
- Protein assembly: 24, 13
- Beta oxidation of poly-unsaturated fatty acids (mitochondrial): 22, 11
- Galactose metabolism: 21, 29
- Propanoate metabolism: 21, 45
- Acylglycerides metabolism: 21, 39
- Beta oxidation of phytanic acid (peroxisomal): 21, 24
- Beta oxidation of unsaturated fatty acids (n-9) (mitochondrial): 21, 14
- Glycosphingolipid metabolism: 21, 78
- Isolated: 21, 474
- Aminoacyl-tRNA biosynthesis: 20, 20
- Fatty acid elongation (even-chain): 20, 15
- O-glycan metabolism: 19, 33
- Beta oxidation of di-unsaturated fatty acids (n-6) (peroxisomal): 19, 11
- Beta oxidation of di-unsaturated fatty acids (n-6) (mitochondrial): 19, 16
- Pantothenate and CoA biosynthesis: 19, 15
- Porphyrin metabolism: 18, 18
- Fructose and mannose metabolism: 17, 27
- Glutathione metabolism: 17, 33
- Beta oxidation of unsaturated fatty acids (n-7) (mitochondrial): 17, 14
- Cholesterol biosynthesis 3 (Kandustch-Russell pathway): 16, 9
- Pentose and glucuronate interconversions: 15, 13
- Histidine metabolism: 15, 45
- Tryptophan metabolism: 14, 19
- Biotin metabolism: 14, 4
- Beta-alanine metabolism: 13, 19
- Beta oxidation of branched-chain fatty acids (mitochondrial): 13, 10
- Serotonin and melatonin biosynthesis: 13, 29
- Metabolism of other amino acids: 12, 9
- Fatty acid elongation (odd-chain): 12, 15
- Fatty acid desaturation (even-chain): 12, 6
- Dietary fiber binding: 12, 0
- Glucocorticoid biosynthesis: 11, 8
- Ascorbate and aldarate metabolism: 11, 8
- Vitamin B6 metabolism: 11, 8
- Oxidative phosphorylation: 10, 100
- ROS detoxification: 10, 4
- Terpenoid backbone biosynthesis: 10, 8
- Glycosphingolipid biosynthesis-globo series: 10, 13
- Ubiquinone synthesis: 10, 3
- Artificial reactions: 9, 0
- Protein modification: 8, 205
- Sulfur metabolism: 8, 7
- C5-branched dibasic acid metabolism: 8, 3
- Carnitine shuttle (peroxisomal): 8, 7
- Beta oxidation of unsaturated fatty acids (n-7) (peroxisomal): 8, 9
- Ether lipid metabolism: 8, 40
- Phosphatidylinositol phosphate metabolism: 8, 9
- Butanoate metabolism: 7, 18
- Riboflavin metabolism: 6, 13
- Thiamine metabolism: 6, 3
- Vitamin A metabolism: 6, 7
- Phenylalanine metabolism: 6, 3
- Cholesterol biosynthesis 2: 4, 3
- Heme synthesis: 4, 2
- Vitamin B12 metabolism: 3, 2
- Heme degradation: 3, 3
- CoA synthesis: 3, 1
- Fatty acid desaturation (odd-chain): 2, 2
- Urea cycle: 2, 1
- Hippurate metabolism: 2, 0
- Lipoic acid metabolism: 1, 1
- Beta oxidation of odd-chain fatty acids (peroxisomal): 1, 0
- Vitamin C metabolism: 1, 0
- Vitamin B2 metabolism: 1, 1
- CoA catabolism: 1, 0

Biomass reaction Protein pool for biomass reaction: 0.0721 glycyl-tRNA(gly) + 0.0801 L-alanyl-tRNA(ala) + 0.0512 L-arginyl-tRNA(arg) + 0.0375 L-asparaginyl-tRNA(asn) + 0.0556 L-aspartyl-tRNA(asp) + 0.0183 L-cysteinyl-tRNA(cys) + 0.0428 L-glutaminyl-tRNA(gln) + 0.0783 L-glutamyl-tRNA(glu) + 0.0228 L-histidyl-tRNA(his) + 0.0442 L-isoleucyl-tRNA(ile) + 0.0911 L-leucyl-tRNA(leu) + 0.0719 L-lysyl-tRNA(lys) + 0.0222 L-methionyl-tRNA(met) + 0.0368 L-phenylalanyl-tRNA(phe) + 0.051 L-prolyl-tRNA(pro) + 0.0661 L-seryl-tRNA(ser) + 0.0535 L-threonyl-tRNA(thr) + 0.0098 L-tryptophanyl-tRNA(trp) + 0.0281 L-tyrosyl-tRNA(tyr) + 0.0667 L-valyl-tRNA(val) => 0.0801 tRNA(ala) + 0.0512 tRNA(arg) + 0.0375 tRNA(asn) + 0.0556 tRNA(asp) + 0.0183 tRNA(cys) + 0.0428 tRNA(gln) + 0.0783 tRNA(glu) + 0.0721 tRNA(gly) + 0.0228 tRNA(his) + 0.0442 tRNA(ile) + 0.0911 tRNA(leu) + 0.0719 tRNA(lys) + 0.0222 tRNA(met) + 0.0368 tRNA(phe) + 0.051 tRNA(pro) + 0.0661 tRNA(ser) + 0.0535 tRNA(thr) + 0.0098 tRNA(trp) + 0.0281 tRNA(tyr) + 0.0667 tRNA(val) + protein pool biomass

Biomass reaction Lipid pool for biomass reaction: 0.1155 cholesterol + 0.0115 cholesterol-ester pool + 0.0205 CL pool + 0.5029 PC-LD pool + 0.1905 PE-LD pool + 0.0692 PI pool + 0.019 PS-LD pool + 0.0613 SM pool + 0.0096 PG-CL pool => lipid pool biomass